4 hydroxyphenylacetate catabolism in Dialister micraerophilus DSM 19965
Subsystem of EMBL GEMs Dialister micraerophilus DSM 19965, a genome-scale metabolic model of Dialister micraerophilus DSM 19965. It holds 6 reactions and 1 gene.
The model file names no subsystems; reactions are grouped by the subsystem or pathway that their identifiers have in BiGG, VMH, KEGG or MetaCyc, so a group may be only a fragment of its pathway.

reaction | equation | compartment | EC | gene rule | PMID
4 hydroxyphenylacetate 3 monooxygenase FADH2 | FADH2 + O2 + 4-Hydroxyphenylacetate => FAD + H2O + 3-4-Dihydroxyphenylacetate | cytosol | 1.14.14.9 | - | -
3 4 dihydroxyphenylacetate 2 3 dioxygenase | O2 + 3-4-Dihydroxyphenylacetate => H+ + 2-Hydroxy-5-carboxymethylmuconate-Semialdehyde | cytosol | 1.13.11.15 | - | -
4 carboxy 2 hydroxymuconate 6 semialdehyde dehydrogenase | H2O + NAD+ + 2-Hydroxy-5-carboxymethylmuconate-Semialdehyde => 2 H+ + NADH + 5-Carboxymethyl-2-hydroxymuconate | cytosol | 1.2.1.60 | - | -
5 carboxy 2 oxohept 3 enedioate decarboxylation | H+ + 5-Carboxy-2-oxohept-3-enedioate => CO2 + 2-Hydroxyhepta-2-4-dienedioate | cytosol | - | WP_007555543.1 | -
2hh24dd hydratase | H2O + 2-Hydroxyhepta-2-4-dienedioate => 4-Hydroxy-2-ketopimelate | cytosol | - | - | -
4h2kpi Lyase | 4-Hydroxy-2-ketopimelate => Pyruvate + Succinic semialdehyde | cytosol | 4.1.2.52 | - | -